Tyrosine, Tryptophan, and Phenylalanine Metabolism in an organism or community that the file does not name
Subsystem of SRR9275422.asm1 (Gibbons-Lab/2021_microbiome_course_data), a genome-scale metabolic model of an organism or community that the file does not name. It holds 20 reactions and 22 genes.
The model file names no subsystems; reactions are grouped by the subsystem or pathway that their identifiers have in BiGG, VMH, KEGG or MetaCyc, so a group may be only a fragment of its pathway.

1. 3-deoxy-D-arabino-heptulosonate 7-phosphate synthetase (DDPA), EC 2.5.1.54
   D-Erythrose 4-phosphate + H2O + Phosphoenolpyruvate -> 2-Dehydro-3-deoxy-D-arabino-heptonate 7-phosphate + Phosphate  (cytosol)
   Genes: k141_21_21 or k141_21_22

2. 3-dehydroquinate synthase (DHQS), EC 4.2.3.4
   2-Dehydro-3-deoxy-D-arabino-heptonate 7-phosphate -> 3-Dehydroquinate + Phosphate  (cytosol)
   Genes: k141_8_192

3. 3-dehydroquinate dehydratase, irreversible (DHQTi), EC 4.2.1.10
   3-Dehydroquinate -> 3-Dehydroshikimate + H2O  (cytosol)
   Genes: k141_13_38 or k141_8_191 or k141_8_192

4. Shikimate dehydrogenase (SHK3Dr), EC 1.1.1.25, 1.1.1.282
   3-Dehydroshikimate + H+ + NADPH <-> NADP+ + Shikimate  (cytosol)
   Genes: k141_8_192 or k141_8_38

5. Shikimate kinase (SHKK), EC 2.7.1.71
   ATP + Shikimate -> ADP + H+ + Shikimate 5-phosphate  (cytosol)
   Genes: k141_8_192

6. 3-phosphoshikimate 1-carboxyvinyltransferase (PSCVT), EC 2.5.1.19
   Phosphoenolpyruvate + Shikimate 5-phosphate <-> 5-O-(1-Carboxyvinyl)-3-phosphoshikimate + Phosphate  (cytosol)
   Genes: k141_28_160 or k141_8_192 or k141_8_213

7. Chorismate synthase (CHORS), EC 4.2.3.5
   5-O-(1-Carboxyvinyl)-3-phosphoshikimate -> Chorismate + Phosphate  (cytosol)
   Genes: k141_8_193

8. Anthranilate synthase (ANS), EC 4.1.3.27
   Chorismate + L-Glutamine -> Anthranilate + L-Glutamate + H+ + Pyruvate  (cytosol)
   Genes: k141_10_47 or k141_8_104 or (k141_10_47 and k141_8_104) or (k141_28_113 and k141_8_104)

9. Anthranilate phosphoribosyltransferase (ANPRT), EC 2.4.2.18
   Anthranilate + 5-Phospho-alpha-D-ribose 1-diphosphate -> Diphosphate + N-(5-Phospho-D-ribosyl)anthranilate  (cytosol)
   Genes: k141_10_47 or k141_28_113 or k141_8_104

10. Phosphoribosylanthranilate isomerase (irreversible) (PRAIi), EC 5.3.1.24
   N-(5-Phospho-D-ribosyl)anthranilate -> 1-(2-Carboxyphenylamino)-1-deoxy-D-ribulose 5-phosphate  (cytosol)
   Genes: k141_28_225

11. Indole-3-glycerol-phosphate synthase (IGPS), EC 4.1.1.48
   1-(2-Carboxyphenylamino)-1-deoxy-D-ribulose 5-phosphate + H+ -> C'-(3-Indolyl)-glycerol 3-phosphate + CO2 + H2O  (cytosol)
   Genes: k141_10_47 or k141_8_103

12. Tryptophan synthase (indoleglycerol phosphate) (TRPS1), EC 4.2.1.20
   C'-(3-Indolyl)-glycerol 3-phosphate + L-Serine -> Glyceraldehyde 3-phosphate + H2O + L-Tryptophan  (cytosol)
   Genes: k141_8_102 or k141_8_103 or (k141_8_102 and k141_8_103)

13. Tryptophan synthase (indoleglycerol phosphate) (TRPS3), EC 4.1.2.8, 4.2.1.20
   C'-(3-Indolyl)-glycerol 3-phosphate -> Glyceraldehyde 3-phosphate + Indole  (cytosol)
   Genes: k141_8_102 or k141_8_103 or (k141_8_102 and k141_8_103)

14. Tryptophan synthase (indole) (TRPS2), EC 4.2.1.122, 4.2.1.20
   Indole + L-Serine -> H2O + L-Tryptophan  (cytosol)
   Genes: k141_8_103 or (k141_8_102 and k141_8_103)

15. Phenylalanine transaminase (PHETA1), EC 2.6.1.1, 2.6.1.5, 2.6.1.57, 2.6.1.9
   2-Oxoglutarate + L-Phenylalanine <-> L-Glutamate + Phenylpyruvate  (cytosol)
   Genes: k141_10_208 or k141_10_258 or k141_24_34 or k141_28_229 or k141_8_45

16. Tyrosine transaminase (TYRTA), EC 2.6.1.1, 2.6.1.5, 2.6.1.57, 2.6.1.9
   2-Oxoglutarate + L-Tyrosine <-> 3-(4-Hydroxyphenyl)pyruvate + L-Glutamate  (cytosol)
   Genes: k141_10_208 or k141_10_258 or k141_24_34 or k141_28_229 or k141_8_45

17. Tyrosine transaminase  irreversible (TYRTAi), EC 2.6.1.1, 2.6.1.5, 2.6.1.57, 2.6.1.9
   3-(4-Hydroxyphenyl)pyruvate + L-Glutamate -> 2-Oxoglutarate + L-Tyrosine  (cytosol)
   Genes: k141_10_258

18. Chorismate mutase (CHORM), EC 5.4.99.5
   Chorismate -> Prephenate  (cytosol)
   Genes: k141_13_51

19. Prephenate dehydrogenase (PPND), EC 1.3.1.12
   NAD+ + Prephenate -> 3-(4-Hydroxyphenyl)pyruvate + CO2 + NADH  (cytosol)
   Genes: k141_13_51 or k141_28_160

20. Prephenate dehydratase (PPNDH), EC 4.2.1.51, 4.2.1.91
   H+ + Prephenate -> CO2 + H2O + Phenylpyruvate  (cytosol)
   Genes: k141_28_161

Genes: k141_10_47, k141_28_113, k141_8_104, k141_13_51, k141_8_193, k141_21_21, k141_21_22, k141_8_192, k141_13_38, k141_8_191, k141_8_103, k141_10_208, k141_10_258, k141_24_34, k141_28_229, k141_8_45, k141_28_160, k141_28_161, k141_28_225, k141_8_213, k141_8_38, k141_8_102